Lactobacillus acetotolerans DSM 20749 = JCM 3825 (Tjmoutinho/Lactobacillus): Terpenoid backbone biosynthesis
Organism: Lactobacillus acetotolerans DSM 20749 = JCM 3825
9 reactions and 7 genes.
The model file names no subsystems; reactions are grouped by the subsystem or pathway that their identifiers have in BiGG, VMH, KEGG or MetaCyc, so a group may be only a fragment of its pathway.

reaction | equation | compartment | EC | gene rule | PMID
ATP:(R)-mevalonate 5-phosphotransferase | ATP + Mevalonic acid <=> ADP + H+ + 5-phosphomevalonate | cytosol | 2.7.1.36 | 1423714_._4_._peg_._814 | -
ATP:(R)-5-phosphomevalonate phosphotransferase | ATP + H+ + 5-phosphomevalonate <=> ADP + 5-diphosphomevalonate | cytosol | 2.7.4.2 | 1423714_._4_._peg_._812 | -
ATP:(R)-5-diphosphomevalonate carboxy-lyase (adding ATP; isopentenyl-diphosphate-forming) | ATP + 5-diphosphomevalonate => ADP + Phosphate + CO2 + Isopentenyldiphosphate | cytosol | 4.1.1.33 | 1423714_._4_._peg_._813 | -
Isopentenyl-diphosphate delta3-delta2-isomerase | Isopentenyldiphosphate <=> DMAPP | cytosol | 5.3.3.2 | 1423714_._4_._peg_._811 | -
Dimethylallyl-diphosphate:isopentenyl-diphosphate | Isopentenyldiphosphate + DMAPP => PPi + H+ + Geranyldiphosphate | cytosol | 2.5.1.1 | 1423714_._4_._peg_._1053 | -
Geranyl-diphosphate:isopentenyl-diphosphate geranyltrans-transferase | Isopentenyldiphosphate + Geranyldiphosphate => PPi + H+ + Farnesyldiphosphate | cytosol | 2.5.1.10 | 1423714_._4_._peg_._1053 or 1423714_._4_._peg_._1053 | -
Undecaprenyl diphosphate synthase | 8 Isopentenyldiphosphate + Farnesyldiphosphate <=> 8 PPi + 8 H+ + Bactoprenyl diphosphate | cytosol | 2.5.1.31 | 1423714_._4_._peg_._272 | -
(2E,6E)-farnesyl-diphosphate:isopentenyl-diphosphate farnesyltranstransferase (adding 3 isopentenyl units) | 3 Isopentenyldiphosphate + Farnesyldiphosphate => 3 PPi + 3 H+ + all-trans-Hexaprenyl diphosphate | cytosol | 2.5.1.83 | - | -
(R)-Mevalonate:NAD+ oxidoreductase (CoA-acetylating) | 2 NAD + CoA + Mevalonic acid <=> 2 NADH + 2 H+ + HMG-CoA | cytosol | 1.1.1.88 | 1423714_._4_._peg_._428 | -